AGORA2 Escherichia coli P0302308 10: Fatty acid synthesis
Organism: Escherichia coli P0302308 10
127 reactions and 10 genes.

- 2-methylpropionyl-ACP,isobutyryl-ACP + H+ + Malonyl-[acyl-carrier protein] → 4-methyl-3-oxo-pentanoyl-ACP + acyl carrier protein + CO2 in the cytosol. 2-methylpropionyl-ACPmalonyl-[acyl-carrier-protein] C-acyltransferase (decarboxylating) (EC 2.3.1.41), encoded by ECP030230810_RS18230 and ECP030230810_RS18250.
- 4-methyl-3-oxo-pentanoyl-ACP + H+ + NADPH ⇌ 4-methyl-3-hydroxy-pentanoyl-ACP + NADP+ in the cytosol. 4-methyl-3-oxo-pentanoyl-ACPNADP+ oxidoreductase (EC 1.1.1.100), encoded by ECP030230810_RS18240 or ECP030230810_RS02725.
- 3-methylbutanoyl-ACP,isovaleryl-ACP + H+ + Malonyl-[acyl-carrier protein] → 5-methyl-3-oxo-hexanoyl-ACP + acyl carrier protein + CO2 in the cytosol. 3-methylbutanoyl-ACPmalonyl-[acyl-carrier-protein] C-acyltransferase (decarboxylating) (EC 2.3.1.41), encoded by ECP030230810_RS18230 and ECP030230810_RS18250.
- 5-methyl-3-oxo-hexanoyl-ACP + H+ + NADPH ⇌ 5-methyl-3-hydroxy-hexanoyl-ACP + NADP+ in the cytosol. 5-methyl-3-oxo-hexanoyl-ACPNADP+ oxidoreductase (EC 1.1.1.100), encoded by ECP030230810_RS02725 or ECP030230810_RS18240.
- 5-methyl-3-hydroxy-hexanoyl-ACP → 5-methyl-trans-hex-2-enoyl-ACP + H2O in the cytosol. 5-methyl-3-hydroxy-hexanoyl-ACP hydro-lyase (EC 4.2.1.59), no gene assigned.
- 5-methyl-trans-hex-2-enoyl-ACP + H+ + NADH → 5-methyl-hexanoyl-ACP + NAD+ in the cytosol. 5-methyl-trans-hex-2-enoyl-ACPNAD+ oxidoreductase (A-specific) (EC 1.3.1.9), encoded by ECP030230810_RS17395.
- 5-methyl-hexanoyl-ACP + H+ + Malonyl-[acyl-carrier protein] → 7-methyl-3-oxo-octanoyl-ACP + acyl carrier protein + CO2 in the cytosol. 5-methyl-hexanoyl-ACPmalonyl-[acyl-carrier-protein] C-acyltransferase (decarboxylating) (EC 2.3.1.41), encoded by ECP030230810_RS18230 and ECP030230810_RS18250.
- 7-methyl-3-oxo-octanoyl-ACP + H+ + NADPH ⇌ 7-methyl-3-hydroxy-octanoyl-ACP + NADP+ in the cytosol. 7-methyl-3-oxo-octanoyl-ACPNADP+ oxidoreductase (EC 1.1.1.100), encoded by ECP030230810_RS02725 or ECP030230810_RS18240.
- 7-methyl-3-hydroxy-octanoyl-ACP → 7-methyl-trans-oct-2-enoyl-ACP + H2O in the cytosol. 7-methyl-3-hydroxy-octanoyl-ACP hydro-lyase (EC 4.2.1.59), no gene assigned.
- 7-methyl-trans-oct-2-enoyl-ACP + H+ + NADH → 7-methyl-octanoyl-ACP + NAD+ in the cytosol. 7-methyl-trans-oct-2-enoyl-ACPNAD+ oxidoreductase (A-specific) (EC 1.3.1.9), encoded by ECP030230810_RS17395.
- 7-methyl-octanoyl-ACP + H+ + Malonyl-[acyl-carrier protein] → 9-methyl-3-oxo-decanoyl-ACP + acyl carrier protein + CO2 in the cytosol. 7-methyl-octanoyl-ACPmalonyl-[acyl-carrier-protein] C-acyltransferase (decarboxylating) (EC 2.3.1.41), encoded by ECP030230810_RS18230 and ECP030230810_RS18250.
- 9-methyl-3-oxo-decanoyl-ACP + H+ + NADPH ⇌ 9-methyl-3-hydroxy-decanoyl-ACP + NADP+ in the cytosol. 9-methyl-3-oxo-decanoyl-ACPNADP+ oxidoreductase (EC 1.1.1.100), encoded by ECP030230810_RS02725 or ECP030230810_RS18240.
- 9-methyl-3-hydroxy-decanoyl-ACP → 9-methyl-trans-dec-2-enoyl-ACP + H2O in the cytosol. 9-methyl-3-hydroxy-decanoyl-ACP hydro-lyase (EC 4.2.1.59), no gene assigned.
- 9-methyl-trans-dec-2-enoyl-ACP + H+ + NADH → 9-methyl-decanoyl-ACP + NAD+ in the cytosol. 9-methyl-trans-dec-2-enoyl-ACPNAD+ oxidoreductase (A-specific) (EC 1.3.1.9), encoded by ECP030230810_RS17395.
- 9-methyl-decanoyl-ACP + H+ + Malonyl-[acyl-carrier protein] → 11-methyl-3-oxo-dodecanoyl-ACP + acyl carrier protein + CO2 in the cytosol. 9-methyl-decanoyl-ACPmalonyl-[acyl-carrier-protein] C-acyltransferase (decarboxylating) (EC 2.3.1.41), encoded by ECP030230810_RS18230 and ECP030230810_RS18250.
- 11-methyl-3-oxo-dodecanoyl-ACP + H+ + NADPH ⇌ 11-methyl-3-hydroxy-dodecanoyl-ACP + NADP+ in the cytosol. 11-methyl-3-oxo-dodecanoyl-ACPNADP+ oxidoreductase (EC 1.1.1.100), encoded by ECP030230810_RS18240 or ECP030230810_RS02725.
- 11-methyl-3-hydroxy-dodecanoyl-ACP → 11-methyl-trans-dodec-2-enoyl-ACP + H2O in the cytosol. 11-methyl-3-hydroxy-dodecanoyl-ACP hydro-lyase (EC 4.2.1.59), no gene assigned.
- 11-methyl-trans-dodec-2-enoyl-ACP + H+ + NADH → 11-methyl-dodecanoyl-ACP + NAD+ in the cytosol. 11-methyl-trans-dodec-2-enoyl-ACPNAD+ oxidoreductase (A-specific) (EC 1.3.1.9), encoded by ECP030230810_RS17395.
- 11-methyl-dodecanoyl-ACP + H+ + Malonyl-[acyl-carrier protein] → 13-methyl-3-oxo-tetra-decanoyl-ACP + acyl carrier protein + CO2 in the cytosol. 11-methyl-dodecanoyl-ACPmalonyl-[acyl-carrier-protein] C-acyltransferase (decarboxylating) (EC 2.3.1.41), encoded by ECP030230810_RS18250 and ECP030230810_RS18230.
- 13-methyl-3-oxo-tetra-decanoyl-ACP + H+ + NADPH ⇌ 13-methyl-3-hydroxy-tetra-decanoyl-ACP + NADP+ in the cytosol. 13-methyl-3-oxo-tetra-decanoyl-ACPNADP+ oxidoreductase (EC 1.1.1.100), encoded by ECP030230810_RS18240 or ECP030230810_RS02725.
- 13-methyl-3-hydroxy-tetra-decanoyl-ACP → 13-methyl-trans-tetra-dec-2-enoyl-ACP + H2O in the cytosol. 13-methyl-3-hydroxy-tetra-decanoyl-ACP hydro-lyase (EC 4.2.1.59), no gene assigned.
- 13-methyl-trans-tetra-dec-2-enoyl-ACP + H+ + NADH → 13-methyl-tetra-decanoyl-ACP + NAD+ in the cytosol. 13-methyl-trans-tetra-dec-2-enoyl-ACPNAD+ oxidoreductase (A-specific) (EC 1.3.1.9), encoded by ECP030230810_RS17395.
- 13-methyl-tetra-decanoyl-ACP + H+ + Malonyl-[acyl-carrier protein] → 15-methyl-3-oxo-hexa-decanoyl-ACP + acyl carrier protein + CO2 in the cytosol. 13-methyl-tetra-decanoyl-ACPmalonyl-[acyl-carrier-protein] C-acyltransferase (decarboxylating) (EC 2.3.1.41), encoded by ECP030230810_RS18230 and ECP030230810_RS18250.
- 15-methyl-3-oxo-hexa-decanoyl-ACP + H+ + NADPH ⇌ 15-methyl-3-hydroxy-hexa-decanoyl-ACP + NADP+ in the cytosol. 15-methyl-3-oxo-hexa-decanoyl-ACPNADP+ oxidoreductase (EC 1.1.1.100), encoded by ECP030230810_RS18240 or ECP030230810_RS02725.
- 15-methyl-3-hydroxy-hexa-decanoyl-ACP → 15-methyl-trans-hexa-dec-2-enoyl-ACP + H2O in the cytosol. 15-methyl-3-hydroxy-hexa-decanoyl-ACP hydro-lyase (EC 4.2.1.59), no gene assigned.
- 15-methyl-trans-hexa-dec-2-enoyl-ACP + H+ + NADH → 15-methyl-hexa-decanoyl-ACP + NAD+ in the cytosol. 15-methyl-trans-hexa-dec-2-enoyl-ACPNAD+ oxidoreductase (A-specific) (EC 1.3.1.9), encoded by ECP030230810_RS17395.
- 2-methylbutanoyl-ACP,2-methylbutyryl-ACP + H+ + Malonyl-[acyl-carrier protein] → 4-methyl-3-oxo-hexanoyl-ACP + acyl carrier protein + CO2 in the cytosol. 4-methyl-3-oxo-hexanoyl-ACPmalonyl-[acyl-carrier-protein] C-acyltransferase (decarboxylating) (EC 2.3.1.41), encoded by ECP030230810_RS18250 and ECP030230810_RS18230.
- 4-methyl-3-oxo-hexanoyl-ACP + H+ + NADPH ⇌ 4-methyl-3-hydroxy-hexanoyl-ACP + NADP+ in the cytosol. 4-methyl-3-oxo-hexanoyl-ACPNADP+ oxidoreductase (EC 1.1.1.100), encoded by ECP030230810_RS18240 or ECP030230810_RS02725.
- 4-methyl-3-hydroxy-hexanoyl-ACP → 4-methyl-trans-hex-2-enoyl-ACP + H2O in the cytosol. 4-methyl-3-hydroxy-hexanoyl-ACP hydro-lyase (EC 4.2.1.59), no gene assigned.
- 4-methyl-trans-hex-2-enoyl-ACP + H+ + NADH → 4-methyl-hexanoyl-ACP + NAD+ in the cytosol. 4-methyl-trans-hex-2-enoyl-ACPNAD+ oxidoreductase (A-specific) (EC 1.3.1.9), encoded by ECP030230810_RS17395.
- 4-methyl-hexanoyl-ACP + H+ + Malonyl-[acyl-carrier protein] → 6-methyl-3-oxo-octanoyl-ACP + acyl carrier protein + CO2 in the cytosol. 4-methyl-hexanoyl-ACPmalonyl-[acyl-carrier-protein] C-acyltransferase (decarboxylating) (EC 2.3.1.41), encoded by ECP030230810_RS18250 and ECP030230810_RS18230.
- 6-methyl-3-oxo-octanoyl-ACP + H+ + NADPH ⇌ 6-methyl-3-hydroxy-octanoyl-ACP + NADP+ in the cytosol. 6-methyl-3-oxo-octanoyl-ACPNADP+ oxidoreductase (EC 1.1.1.100), encoded by ECP030230810_RS18240 or ECP030230810_RS02725.
- 6-methyl-3-hydroxy-octanoyl-ACP → 6-methyl-trans-oct-2-enoyl-ACP + H2O in the cytosol. 6-methyl-3-hydroxy-octanoyl-ACP hydro-lyase (EC 4.2.1.59), no gene assigned.
- 6-methyl-trans-oct-2-enoyl-ACP + H+ + NADH → 6-methyl-octanoyl-ACP + NAD+ in the cytosol. 6-methyl-trans-oct-2-enoyl-ACPNAD+ oxidoreductase (A-specific) (EC 1.3.1.9), encoded by ECP030230810_RS17395.
- 6-methyl-octanoyl-ACP + H+ + Malonyl-[acyl-carrier protein] → 8-methyl-3-oxo-decanoyl-ACP + acyl carrier protein + CO2 in the cytosol. 6-methyl-octanoyl-ACPmalonyl-[acyl-carrier-protein] C-acyltransferase (decarboxylating) (EC 2.3.1.41), encoded by ECP030230810_RS18250 and ECP030230810_RS18230.
- 8-methyl-3-oxo-decanoyl-ACP + H+ + NADPH ⇌ 8-methyl-3-hydroxy-decanoyl-ACP + NADP+ in the cytosol. 8-methyl-3-oxo-decanoyl-ACPNADP+ oxidoreductase (EC 1.1.1.100), encoded by ECP030230810_RS02725 or ECP030230810_RS18240.
- 8-methyl-3-hydroxy-decanoyl-ACP → 8-methyl-trans-dec-2-enoyl-ACP + H2O in the cytosol. 8-methyl-3-hydroxy-decanoyl-ACP hydro-lyase (EC 4.2.1.59), no gene assigned.
- 8-methyl-trans-dec-2-enoyl-ACP + H+ + NADH → 8-methyl-decanoyl-ACP + NAD+ in the cytosol. 8-methyl-trans-dec-2-enoyl-ACPNAD+ oxidoreductase (A-specific) (EC 1.3.1.9), encoded by ECP030230810_RS17395.
- 8-methyl-decanoyl-ACP + H+ + Malonyl-[acyl-carrier protein] → 10-methyl-3-oxo-dodecanoyl-ACP + acyl carrier protein + CO2 in the cytosol. 8-methyl-decanoyl-ACPmalonyl-[acyl-carrier-protein] C-acyltransferase (decarboxylating) (EC 2.3.1.41), encoded by ECP030230810_RS18250 and ECP030230810_RS18230.
- 10-methyl-3-oxo-dodecanoyl-ACP + H+ + NADPH ⇌ 10-methyl-3-hydroxy-dodecanoyl-ACP + NADP+ in the cytosol. 10-methyl-3-oxo-dodecanoyl-ACPNADP+ oxidoreductase (EC 1.1.1.100), encoded by ECP030230810_RS18240 or ECP030230810_RS02725.
- 10-methyl-3-hydroxy-dodecanoyl-ACP → 10-methyl-trans-dodec-2-enoyl-ACP + H2O in the cytosol. 10-methyl-3-hydroxy-dodecanoyl-ACP hydro-lyase (EC 4.2.1.59), no gene assigned.
- 10-methyl-trans-dodec-2-enoyl-ACP + H+ + NADH → 10-methyl-dodecanoyl-ACP + NAD+ in the cytosol. 10-methyl-trans-dodec-2-enoyl-ACPNAD+ oxidoreductase (A-specific) (EC 1.3.1.9), encoded by ECP030230810_RS17395.
- 10-methyl-dodecanoyl-ACP + H+ + Malonyl-[acyl-carrier protein] → 12-methyl-3-oxo-tetra-decanoyl-ACP + acyl carrier protein + CO2 in the cytosol. 10-methyl-dodecanoyl-ACPmalonyl-[acyl-carrier-protein] C-acyltransferase (decarboxylating) (EC 2.3.1.41), encoded by ECP030230810_RS18250 and ECP030230810_RS18230.
- 12-methyl-3-oxo-tetra-decanoyl-ACP + H+ + NADPH ⇌ 12-methyl-3-hydroxy-tetra-decanoyl-ACP + NADP+ in the cytosol. 12-methyl-3-oxo-tetra-decanoyl-ACPNADP+ oxidoreductase (EC 1.1.1.100), encoded by ECP030230810_RS18240 or ECP030230810_RS02725.
- 12-methyl-3-hydroxy-tetra-decanoyl-ACP → 12-methyl-trans-tetra-dec-2-enoyl-ACP + H2O in the cytosol. 12-methyl-3-hydroxy-tetra-decanoyl-ACP hydro-lyase (EC 4.2.1.59), no gene assigned.
- 12-methyl-trans-tetra-dec-2-enoyl-ACP + H+ + NADH → 12-methyl-tetra-decanoyl-ACP + NAD+ in the cytosol. 12-methyl-trans-tetra-dec-2-enoyl-ACPNAD+ oxidoreductase (A-specific) (EC 1.3.1.9), encoded by ECP030230810_RS17395.
- 12-methyl-tetra-decanoyl-ACP + H+ + Malonyl-[acyl-carrier protein] → 14-methyl-3-oxo-hexa-decanoyl-ACP + acyl carrier protein + CO2 in the cytosol. 12-methyl-tetra-decanoyl-ACPmalonyl-[acyl-carrier-protein] C-acyltransferase (decarboxylating) (EC 2.3.1.41), encoded by ECP030230810_RS18230 and ECP030230810_RS18250.
- 14-methyl-3-oxo-hexa-decanoyl-ACP + H+ + NADPH ⇌ 14-methyl-3-hydroxy-hexa-decanoyl-ACP + NADP+ in the cytosol. 14-methyl-3-oxo-hexa-decanoyl-ACPNADP+ oxidoreductase (EC 1.1.1.100), encoded by ECP030230810_RS18240 or ECP030230810_RS02725.
- 14-methyl-3-hydroxy-hexa-decanoyl-ACP → 14-methyl-trans-hexa-dec-2-enoyl-ACP + H2O in the cytosol. 14-methyl-3-hydroxy-hexa-decanoyl-ACP hydro-lyase (EC 4.2.1.59), no gene assigned.
- 14-methyl-trans-hexa-dec-2-enoyl-ACP + H+ + NADH → 14-methyl-hexa-decanoyl-ACP + NAD+ in the cytosol. 14-methyl-trans-hexa-dec-2-enoyl-ACPNAD+ oxidoreductase (A-specific) (EC 1.3.1.9), encoded by ECP030230810_RS17395.
- 10-methyl-trans-undec-2-enoyl-ACP + H+ + NADH → 10-methyl-undecanoyl-ACP + NAD+ in the cytosol. 10-methyl-trans-undec-2-enoyl-ACPNAD+ oxidoreductase (A-specific) (EC 1.3.1.9), encoded by ECP030230810_RS17395.
- 10-methyl-undecanoyl-ACP + H+ + Malonyl-[acyl-carrier protein] → 12-methyl-3-oxo-tridecanoyl-ACP + acyl carrier protein + CO2 in the cytosol. 10-methyl-undecanoyl-ACPmalonyl-[acyl-carrier-protein] C-acyltransferase (decarboxylating) (EC 2.3.1.41), encoded by ECP030230810_RS18250 and ECP030230810_RS18230.
- 12-methyl-3-oxo-tridecanoyl-ACP + H+ + NADPH ⇌ 12-methyl-3-hydroxy-tridecanoyl-ACP + NADP+ in the cytosol. 12-methyl-3-oxo-tridecanoyl-ACPNADP+ oxidoreductase (EC 1.1.1.100), encoded by ECP030230810_RS02725 or ECP030230810_RS18240.
- 12-methyl-trans-tridec-2-enoyl-ACP + H+ + NADH → 12-methyl-tridecanoyl-ACP + NAD+ in the cytosol. 12-methyl-trans-tridec-2-enoyl-ACPNAD+ oxidoreductase (A-specific) (EC 1.3.1.9), encoded by ECP030230810_RS17395.
- 12-methyl-tridecanoyl-ACP + H+ + Malonyl-[acyl-carrier protein] → 14-methyl-3-oxo-pentadecanoyl-ACP + acyl carrier protein + CO2 in the cytosol. 12-methyl-tridecanoyl-ACPmalonyl-[acyl-carrier-protein] C-acyltransferase (decarboxylating) (EC 2.3.1.41), encoded by ECP030230810_RS18250 and ECP030230810_RS18230.
- 14-methyl-3-oxo-pentadecanoyl-ACP + H+ + NADPH ⇌ 14-methyl-3-hydroxy-pentadecanoyl-ACP + NADP+ in the cytosol. 14-methyl-3-oxo-pentadecanoyl-ACPNADP+ oxidoreductase (EC 1.1.1.100), encoded by ECP030230810_RS18240 or ECP030230810_RS02725.
- 14-methyl-trans-pentadec-2-enoyl-ACP + H+ + NADH → 14-methyl-pentadecanoyl-ACP + NAD+ in the cytosol. 14-methyl-trans-pentadec-2-enoyl-ACPNAD+ oxidoreductase (A-specific) (EC 1.3.1.9), encoded by ECP030230810_RS17395.
- 4-methyl-trans-pent-2-enoyl-ACP + H+ + NADH → 4-methyl-pentanoyl-ACP + NAD+ in the cytosol. 4-methyl-trans-pent-2-enoyl-ACPNAD+ oxidoreductase (A-specific) (EC 1.3.1.9), encoded by ECP030230810_RS17395.
- 4-methyl-pentanoyl-ACP + H+ + Malonyl-[acyl-carrier protein] → 6-methyl-3-oxo-heptanoyl-ACP + acyl carrier protein + CO2 in the cytosol. 4-methyl-pentanoyl-ACPmalonyl-[acyl-carrier-protein] C-acyltransferase (decarboxylating) (EC 2.3.1.41), encoded by ECP030230810_RS18250 and ECP030230810_RS18230.
- 6-methyl-3-oxo-heptanoyl-ACP + H+ + NADPH ⇌ 6-methyl-3-hydroxy-heptanoyl-ACP + NADP+ in the cytosol. 6-methyl-3-oxo-heptanoyl-ACPNADP+ oxidoreductase (EC 1.1.1.100), encoded by ECP030230810_RS18240 or ECP030230810_RS02725.
- 6-methyl-trans-hept-2-enoyl-ACP + H+ + NADH → 6-methyl-heptanoyl-ACP + NAD+ in the cytosol. 6-methyl-trans-hept-2-enoyl-ACPNAD+ oxidoreductase (A-specific) (EC 1.3.1.9), encoded by ECP030230810_RS17395.
- 6-methyl-heptanoyl-ACP + H+ + Malonyl-[acyl-carrier protein] → 8-methyl-3-oxo-nonanoyl-ACP + acyl carrier protein + CO2 in the cytosol. 6-methyl-heptanoyl-ACPmalonyl-[acyl-carrier-protein] C-acyltransferase (decarboxylating) (EC 2.3.1.41), encoded by ECP030230810_RS18230 and ECP030230810_RS18250.
- 8-methyl-3-oxo-nonanoyl-ACP + H+ + NADPH ⇌ 8-methyl-3-hydroxy-nonanoyl-ACP + NADP+ in the cytosol. 8-methyl-3-oxo-nonanoyl-ACPNADP+ oxidoreductase (EC 1.1.1.100), encoded by ECP030230810_RS18240 or ECP030230810_RS02725.
- 8-methyl-trans-non-2-enoyl-ACP + H+ + NADH → 8-methyl-nonanoyl-ACP + NAD+ in the cytosol. 8-methyl-trans-non-2-enoyl-ACPNAD+ oxidoreductase (A-specific) (EC 1.3.1.9), encoded by ECP030230810_RS17395.
- 8-methyl-nonanoyl-ACP + H+ + Malonyl-[acyl-carrier protein] → 10-methyl-3-oxo-undecanoyl-ACP + acyl carrier protein + CO2 in the cytosol. 8-methyl-nonanoyl-ACPmalonyl-[acyl-carrier-protein] C-acyltransferase (decarboxylating) (EC 2.3.1.41), encoded by ECP030230810_RS18230 and ECP030230810_RS18250.
- 10-methyl-3-oxo-undecanoyl-ACP + H+ + NADPH ⇌ 10-methyl-3-hydroxy-undecanoyl-ACP + NADP+ in the cytosol. 10-methyl-3-oxo-undecanoyl-ACPNADP+ oxidoreductase (EC 1.1.1.100), encoded by ECP030230810_RS02725 or ECP030230810_RS18240.
- 2-Methylprop-2-enoyl-CoA + H2O → (S)-3-Hydroxyisobutyryl-CoA in the cytosol. 3-hydroxyacyl-CoA dehydratase (3-hydroxyisobutyryl-CoA) (EC 4.2.1.17), encoded by ECP030230810_RS12225 or ECP030230810_RS04570.
- (R)-3-hydroxybutanoyl-CoA(4-) ⇌ crotonoyl-CoA(4-) + H2O in the cytosol. 3-hydroxyacyl-CoA ((R)-3-hydroxybutanoyl-CoA) (EC 4.2.1.55), encoded by ECP030230810_RS02735.
- (S)-3-hydroxybutanoyl-CoA(4-) ⇌ crotonoyl-CoA(4-) + H2O in the cytosol. 3-hydroxyacyl-CoA dehydratase (3-hydroxybutanoyl-CoA) (EC 4.2.1.17), encoded by ECP030230810_RS12225 or ECP030230810_RS04570.
- 2-methylcrotonoyl-CoA(4-) + H2O ⇌ (2S,3S)-3-hydroxy-2-methylbutanoyl-CoA(4-) in the cytosol. 2-Methylprop-2-enoyl-CoA (2-Methylbut-2-enoyl-CoA) (EC 4.2.1.17), encoded by ECP030230810_RS04570 or ECP030230810_RS12225.
- (2S,3S)-3-hydroxy-2-methylbutanoyl-CoA(4-) + NAD+ ⇌ 2-methylacetoacetyl-CoA(4-) + H+ + NADH in the cytosol. 3-hydroxyacyl-CoA dehydrogenase (2-Methylacetoacetyl-CoA) (EC 1.1.1.35), encoded by unknown gene and (ECP030230810_RS12225 or ECP030230810_RS04570).
- ATP + CoA + tetradecanoate (n-C14:0) → AMP + Diphosphate + Tetradecanoyl-CoA (n-C14:0CoA) in the cytosol. Fatty-Acid- Coenzyme A Ligase (Tetradecanoate) (EC 6.2.1.3), encoded by ECP030230810_RS15045.
- ATP + CoA + Hexadecanoate (n-C16:0) → AMP + Palmitoyl-CoA (n-C16:0CoA) + Diphosphate in the cytosol. C160 Fatty Acid Activation (EC 6.2.1.3), encoded by ECP030230810_RS15045.
- ATP + CoA + Hexadecenoate (n-C16:1) ⇌ AMP + Hexadecenoyl-CoA (n-C16:1CoA) + Diphosphate in the cytosol. Fatty-Acid- Coenzyme A Ligase (Hexadecenoate), encoded by ECP030230810_RS15045.
- ATP + CoA + octadecanoate (n-C18:0) → AMP + Diphosphate + Stearoyl-CoA (n-C18:0CoA) in the cytosol. C180 Fatty Acid Activation (EC 6.2.1.3), encoded by ECP030230810_RS15045.
- ATP + CoA + octadecenoate (n-C18:1) → AMP + Octadecenoyl-CoA (n-C18:1CoA) + Diphosphate in the cytosol. C181 Fatty Acid Activation (EC 6.2.1.3), encoded by ECP030230810_RS15045.
- ATP + CoA + Fatty acid (Anteiso-C15:0) ⇌ fa4coa,Anteiso-C15:0 CoA Anteisopentadecanoyl-CoA + AMP + Diphosphate in the cytosol. fatty-acid--CoA ligase (ANTEISO15) (EC 6.2.1.3), encoded by ECP030230810_RS15045.
- ATP + CoA + Fatty acid (Anteiso-C17:0) ⇌ fa12coa,Anteiso-C17:0 CoA Anteisoheptadecanoyl-CoA + AMP + Diphosphate in the cytosol. fatty-acid--CoA ligase (ANTEISO17) (EC 6.2.1.3), encoded by ECP030230810_RS15045.
- ATP + CoA + Fatty acid (Iso-C14:0) ⇌ AMP + fa1coa,Iso-C14:0 CoA Isotetradecanoyl-CoA + Diphosphate in the cytosol. fatty-acid--CoA ligase (ISO14) (EC 6.2.1.3), encoded by ECP030230810_RS15045.
- ATP + CoA + Fatty acid (Iso-C15:0) ⇌ AMP + fa3coa,Iso-C15:0 CoA Isopentadecanoyl-CoA + Diphosphate in the cytosol. fatty-acid--CoA ligase (ISO15) (EC 6.2.1.3), encoded by ECP030230810_RS15045.
- ATP + CoA + Fatty acid (iso-C16:0) ⇌ AMP + fa6coa,Iso-C16:0 CoA Isohexadecanoyl-CoA + Diphosphate in the cytosol. fatty-acid--CoA ligase (ISO16) (EC 6.2.1.3), encoded by ECP030230810_RS15045.
- ATP + CoA + Fatty acid (Iso-C17:0) ⇌ AMP + fa11coa, Iso-C17:0 CoA Isoheptadecanoyl-CoA + Diphosphate in the cytosol. fatty-acid--CoA ligase (ISO17) (EC 6.2.1.3), encoded by ECP030230810_RS15045.
- Acetoacetyl-CoA + H+ + NADH ⇌ (S)-3-hydroxybutanoyl-CoA(4-) + NAD+ in the cytosol. 3-hydroxyacyl-CoA dehydrogenase (acetoacetyl-CoA) (EC 1.1.1.35), encoded by (ECP030230810_RS04570 or ECP030230810_RS12225) and unknown gene.
- 3-Oxohexanoyl-CoA + H+ + NADH ⇌ (S)-3-Hydroxyhexanoyl-CoA + NAD+ in the cytosol. 3-hydroxyacyl-CoA dehydrogenase (3-oxohexanoyl-CoA) (EC 1.1.1.35), encoded by unknown gene and (ECP030230810_RS12225 or ECP030230810_RS04570).
- 3-Oxooctanoyl-CoA + H+ + NADH ⇌ (S)-3-Hydroxyoctanoyl-CoA + NAD+ in the cytosol. 3-hydroxyacyl-CoA dehydrogenase (3-oxooctanoyl-CoA) (EC 1.1.1.35), encoded by unknown gene and (ECP030230810_RS04570 or ECP030230810_RS12225).
- (S)-3-Hydroxyoctanoyl-CoA ⇌ H2O + trans-Oct-2-enoyl-CoA in the cytosol. 3-hydroxyacyl-CoA dehydratase (3-hydroxyoctanoyl-CoA) (EC 4.2.1.17), encoded by ECP030230810_RS12225 or ECP030230810_RS04570.
- 3-Oxodecanoyl-CoA + H+ + NADH ⇌ (S)-3-Hydroxydecanoyl-CoA + NAD+ in the cytosol. 3-hydroxyacyl-CoA dehydrogenase (3-oxodecanoyl-CoA) (EC 1.1.1.35), encoded by (ECP030230810_RS04570 or ECP030230810_RS12225) and unknown gene.
- (S)-3-Hydroxydecanoyl-CoA ⇌ trans-Dec-2-enoyl-CoA + H2O in the cytosol. 3-hydroxyacyl-CoA dehydratase (3-hydroxydecanoyl-CoA) (EC 4.2.1.17), encoded by ECP030230810_RS04570 or ECP030230810_RS12225.
- 3-Oxododecanoyl-CoA + H+ + NADH ⇌ (S)-3-Hydroxydodecanoyl-CoA + NAD+ in the cytosol. 3-hydroxyacyl-CoA dehydrogenase (3-oxododecanoyl-CoA) (EC 1.1.1.35), encoded by (ECP030230810_RS12225 or ECP030230810_RS04570) and unknown gene.
- (S)-3-Hydroxydodecanoyl-CoA ⇌ trans-Dodec-2-enoyl-CoA + H2O in the cytosol. 3-hydroxyacyl-CoA dehydratase (3-hydroxydodecanoyl-CoA) (EC 4.2.1.17), encoded by ECP030230810_RS04570 or ECP030230810_RS12225.
- 3-Oxotetradecanoyl-CoA + H+ + NADH ⇌ (S)-3-Hydroxytetradecanoyl-CoA + NAD+ in the cytosol. 3-hydroxyacyl-CoA dehydrogenase (3-oxotetradecanoyl-CoA) (EC 1.1.1.35), encoded by (ECP030230810_RS12225 or ECP030230810_RS04570) and unknown gene.
- (S)-3-Hydroxytetradecanoyl-CoA ⇌ H2O + trans-Tetradec-2-enoyl-CoA in the cytosol. 3-hydroxyacyl-CoA dehydratase (3-hydroxytetradecanoyl-CoA) (EC 4.2.1.17), encoded by ECP030230810_RS12225 or ECP030230810_RS04570.
- 3-oxopalmitoyl-CoA(4-) + H+ + NADH ⇌ (S)-3-Hydroxyhexadecanoyl-CoA + NAD+ in the cytosol. 3-hydroxyacyl-CoA dehydrogenase (3-oxohexadecanoyl-CoA) (EC 1.1.1.35), encoded by unknown gene and (ECP030230810_RS04570 or ECP030230810_RS12225).
- (S)-3-Hydroxyhexadecanoyl-CoA ⇌ H2O + trans-Hexadec-2-enoyl-CoA in the cytosol. 3-hydroxyacyl-CoA dehydratase (3-hydroxyhexadecanoyl-CoA) (EC 4.2.1.17), encoded by ECP030230810_RS12225 or ECP030230810_RS04570.
- (3S)-3-Hydroxyadipyl-CoA + NAD+ → H+ + NADH + 3-Oxoadipyl-CoA in the cytosol. 3-hydroxyadipyl-CoA dehydrogenase (NADH) (EC 1.1.1.35), encoded by (ECP030230810_RS04570 or ECP030230810_RS12225) and unknown gene.
- Acetyl-ACP + H+ + Malonyl-[acyl-carrier protein] → acyl carrier protein + Acetoacetyl-ACP + CO2 in the cytosol. beta-ketoacyl-ACP synthase (EC 2.3.1.41), encoded by (ECP030230810_RS18250 and ECP030230810_RS18230) or ECP030230810_RS12305.
- Acetoacetyl-ACP + H+ + NADPH ⇌ (3R)-3-Hydroxyacyl-[acyl-carrier protein] + NADP+ in the cytosol. 3-oxoacyl-[acyl-carrier-protein] reductase (n-C4:0) (EC 1.1.1.100), encoded by ECP030230810_RS18240 or ECP030230810_RS02725.
- (3R)-3-Hydroxyacyl-[acyl-carrier protein] → But-2-enoyl-[acyl-carrier protein] + H2O in the cytosol. 3-hydroxyacyl-[acyl-carrier-protein] dehydratase (n-C4:0) (EC 4.2.1.59), no gene assigned.
- But-2-enoyl-[acyl-carrier protein] + H+ + NADH → Butyryl-ACP (n-C4:0ACP) + NAD+ in the cytosol. enoyl-[acyl-carrier-protein] reductase (NADH) (n-C4:0) (EC 1.3.1.9), encoded by ECP030230810_RS17395.
- Butyryl-ACP (n-C4:0ACP) + H+ + Malonyl-[acyl-carrier protein] → 3-Oxohexanoyl-[acyl-carrier protein] + acyl carrier protein + CO2 in the cytosol. 3-oxoacyl-[acyl-carrier-protein] synthase (n-C6:0) (EC 2.3.1.41), encoded by (ECP030230810_RS18230 and ECP030230810_RS18250) or ECP030230810_RS12305.
- 3-Oxohexanoyl-[acyl-carrier protein] + H+ + NADPH ⇌ (R)-3-Hydroxyhexanoyl-[acyl-carrier protein] + NADP+ in the cytosol. 3-oxoacyl-[acyl-carrier-protein] reductase (n-C6:0) (EC 1.1.1.100), encoded by ECP030230810_RS02725 or ECP030230810_RS18240.
- (R)-3-Hydroxyhexanoyl-[acyl-carrier protein] → H2O + trans-Hex-2-enoyl-[acyl-carrier protein] in the cytosol. 3-hydroxyacyl-[acyl-carrier-protein] dehydratase (n-C6:0) (EC 4.2.1.59), no gene assigned.
- H+ + NADH + trans-Hex-2-enoyl-[acyl-carrier protein] → Hexanoyl-ACP (n-C6:0ACP) + NAD+ in the cytosol. enoyl-[acyl-carrier-protein] reductase (NADH) (n-C6:0) (EC 1.3.1.9), encoded by ECP030230810_RS17395.
- H+ + Hexanoyl-ACP (n-C6:0ACP) + Malonyl-[acyl-carrier protein] → 3-Oxooctanoyl-[acyl-carrier protein] + acyl carrier protein + CO2 in the cytosol. 3-oxoacyl-[acyl-carrier-protein] synthase (n-C8:0) (EC 2.3.1.41), encoded by (ECP030230810_RS18230 and ECP030230810_RS18250) or ECP030230810_RS12305.
- 3-Oxooctanoyl-[acyl-carrier protein] + H+ + NADPH ⇌ (R)-3-Hydroxyoctanoyl-[acyl-carrier protein] + NADP+ in the cytosol. 3-oxoacyl-[acyl-carrier-protein] reductase (n-C8:0) (EC 1.1.1.100), encoded by ECP030230810_RS18240 or ECP030230810_RS02725.
- (R)-3-Hydroxyoctanoyl-[acyl-carrier protein] → H2O + trans-Oct-2-enoyl-[acyl-carrier protein] in the cytosol. 3-hydroxyacyl-[acyl-carrier-protein] dehydratase (n-C8:0) (EC 4.2.1.59), no gene assigned.
- H+ + NADH + trans-Oct-2-enoyl-[acyl-carrier protein] → NAD+ + Octanoyl-ACP (n-C8:0ACP) in the cytosol. enoyl-[acyl-carrier-protein] reductase (NADH) (n-C8:0) (EC 1.3.1.9), encoded by ECP030230810_RS17395.
- H+ + Malonyl-[acyl-carrier protein] + Octanoyl-ACP (n-C8:0ACP) → 3-Oxodecanoyl-[acyl-carrier protein] + acyl carrier protein + CO2 in the cytosol. 3-oxoacyl-[acyl-carrier-protein] synthase (n-C10:0) (EC 2.3.1.41), encoded by (ECP030230810_RS18250 and ECP030230810_RS18230) or ECP030230810_RS12305.
- 3-Oxodecanoyl-[acyl-carrier protein] + H+ + NADPH ⇌ (R)-3-Hydroxydecanoyl-[acyl-carrier protein] + NADP+ in the cytosol. 3-oxoacyl-[acyl-carrier-protein] reductase (n-C10:0) (EC 1.1.1.100), encoded by ECP030230810_RS02725 or ECP030230810_RS18240.
- (R)-3-Hydroxydecanoyl-[acyl-carrier protein] → H2O + trans-Dec-2-enoyl-[acyl-carrier protein] in the cytosol. 3-hydroxyacyl-[acyl-carrier-protein] dehydratase (n-C10:0) (EC 4.2.1.59), no gene assigned.
- H+ + NADH + trans-Dec-2-enoyl-[acyl-carrier protein] → Decanoyl-ACP (n-C10:0ACP) + NAD+ in the cytosol. enoyl-[acyl-carrier-protein] reductase (NADH) (n-C10:0) (EC 1.3.1.9), encoded by ECP030230810_RS17395.
- Decanoyl-ACP (n-C10:0ACP) + H+ + Malonyl-[acyl-carrier protein] → 3-Oxododecanoyl-[acyl-carrier protein] + acyl carrier protein + CO2 in the cytosol. 3-oxoacyl-[acyl-carrier-protein] synthase (n-C12:0) (EC 2.3.1.41), encoded by (ECP030230810_RS18250 and ECP030230810_RS18230) or ECP030230810_RS12305.
- 3-Oxododecanoyl-[acyl-carrier protein] + H+ + NADPH ⇌ (R)-3-Hydroxydodecanoyl-[acyl-carrier protein] + NADP+ in the cytosol. 3-oxoacyl-[acyl-carrier-protein] reductase (n-C12:0) (EC 1.1.1.100), encoded by ECP030230810_RS02725 or ECP030230810_RS18240.
- (R)-3-Hydroxydodecanoyl-[acyl-carrier protein] → H2O + trans-Dodec-2-enoyl-[acyl-carrier protein] in the cytosol. 3-hydroxyacyl-[acyl-carrier-protein] dehydratase (n-C12:0) (EC 4.2.1.59), no gene assigned.
- H+ + NADH + trans-Dodec-2-enoyl-[acyl-carrier protein] → Dodecanoyl-ACP (n-C12:0ACP) + NAD+ in the cytosol. enoyl-[acyl-carrier-protein] reductase (NADH) (n-C12:0) (EC 1.3.1.9), encoded by ECP030230810_RS17395.
- Dodecanoyl-ACP (n-C12:0ACP) + H+ + Malonyl-[acyl-carrier protein] → 3-Oxotetradecanoyl-[acyl-carrier protein] + acyl carrier protein + CO2 in the cytosol. 3-oxoacyl-[acyl-carrier-protein] synthase (n-C14:0) (EC 2.3.1.41), encoded by (ECP030230810_RS18250 and ECP030230810_RS18230) or ECP030230810_RS12305.
- 3-Oxotetradecanoyl-[acyl-carrier protein] + H+ + NADPH ⇌ (R)-3-Hydroxytetradecanoyl-[acyl-carrier protein] + NADP+ in the cytosol. 3-oxoacyl-[acyl-carrier-protein] reductase (n-C14:0) (EC 1.1.1.100), encoded by ECP030230810_RS02725 or ECP030230810_RS18240.
- (R)-3-Hydroxytetradecanoyl-[acyl-carrier protein] → H2O + trans-Tetradec-2-enoyl-[acyl-carrier protein] in the cytosol. 3-hydroxyacyl-[acyl-carrier-protein] dehydratase (n-C14:0) (EC 4.2.1.59), no gene assigned.
- H+ + NADH + trans-Tetradec-2-enoyl-[acyl-carrier protein] → Myristoyl-ACP (n-C14:0ACP) + NAD+ in the cytosol. enoyl-[acyl-carrier-protein] reductase (NADH) (n-C14:0) (EC 1.3.1.9), encoded by ECP030230810_RS17395.
- H+ + Malonyl-[acyl-carrier protein] + Myristoyl-ACP (n-C14:0ACP) → 3-Oxohexadecanoyl-[acyl-carrier protein] + acyl carrier protein + CO2 in the cytosol. 3-oxoacyl-[acyl-carrier-protein] synthase (n-C16:0) (EC 2.3.1.41), encoded by (ECP030230810_RS18250 and ECP030230810_RS18230) or ECP030230810_RS12305.
- 3-Oxohexadecanoyl-[acyl-carrier protein] + H+ + NADPH ⇌ R-3-hydroxypalmitoyl-[acyl-carrier protein] + NADP+ in the cytosol. 3-oxoacyl-[acyl-carrier-protein] reductase (n-C16:0) (EC 1.1.1.100), encoded by ECP030230810_RS02725 or ECP030230810_RS18240.
- R-3-hydroxypalmitoyl-[acyl-carrier protein] → H2O + trans-Hexadec-2-enoyl-[acyl-carrier protein] in the cytosol. 3-hydroxyacyl-[acyl-carrier-protein] dehydratase (n-C16:0) (EC 4.2.1.59), no gene assigned.
- H+ + NADH + trans-Hexadec-2-enoyl-[acyl-carrier protein] → NAD+ + Palmitoyl-ACP (n-C16:0ACP) in the cytosol. enoyl-[acyl-carrier-protein] reductase (NADH) (n-C16:0) (EC 1.3.1.9), encoded by ECP030230810_RS17395.
- H+ + Malonyl-[acyl-carrier protein] + Palmitoyl-ACP (n-C16:0ACP) → 3-Oxooctadecanoyl-[acyl-carrier protein] + acyl carrier protein + CO2 in the cytosol. 3-oxoacyl-[acyl-carrier-protein] synthase (n-C18:0) (EC 2.3.1.41), encoded by ECP030230810_RS18250 and ECP030230810_RS18230.
- 3-Oxooctadecanoyl-[acyl-carrier protein] + H+ + NADPH ⇌ (R)-3-Hydroxyoctadecanoyl-[acyl-carrier protein] + NADP+ in the cytosol. 3-oxoacyl-[acyl-carrier-protein] reductase (n-C18:0) (EC 1.1.1.100), encoded by ECP030230810_RS18240 or ECP030230810_RS02725.
- (R)-3-Hydroxyoctadecanoyl-[acyl-carrier protein] → H2O + trans-octadec-2-enoyl-[acyl-carrier protein] in the cytosol. 3-hydroxyacyl-[acyl-carrier-protein] dehydratase (n-C18:0) (EC 4.2.1.59), no gene assigned.
- H+ + NADH + trans-octadec-2-enoyl-[acyl-carrier protein] → NAD+ + Octadecanoyl-ACP (n-C18:0ACP) in the cytosol. enoyl-[acyl-carrier-protein] reductase (NADH) (n-C18:0) (EC 1.3.1.9), encoded by ECP030230810_RS17395.